1080_or_mb1_mdr_rdr_dp_mb2_lib_bz_fix (JorgeAEP/JorgeEspejel_MasterThesis): Arginine and proline metabolism
Organism: an organism or community that the file does not name
36 reactions and 34 genes.
The model file names no subsystems; reactions are grouped by the subsystem or pathway that their identifiers have in BiGG, VMH, KEGG or MetaCyc, so a group may be only a fragment of its pathway.

- N2-Acetyl-L-ornithine + H2O → Acetate + Ornithine in the cytosol. Acetylornithine deacetylase (EC 3.5.1.14, 3.5.1.16), encoded by NOCFIE_00535 or NOCFIE_01136 or NOCFIE_02469.
- Carbamoyl phosphate + Ornithine ⇌ L-Citrulline + H+ + Phosphate in the cytosol. Ornithine carbamoyltransferase (EC 2.1.3.3), encoded by NOCFIE_01399.
- L-Aspartate + ATP + L-Citrulline → AMP + N(omega)-(L-Arginino)succinate + H+ + Diphosphate in the cytosol. Argininosuccinate synthase (EC 6.3.4.5), encoded by NOCFIE_02667 or NOCFIE_02735.
- N(omega)-(L-Arginino)succinate ⇌ L-Arginine + Fumarate in the cytosol. Argininosuccinate lyase (EC 4.3.2.1), encoded by NOCFIE_02324 or NOCFIE_02449 or NOCFIE_02667.
- L-Arginine + H+ → Agmatine + CO2 in the cytosol. Arginine decarboxylase (EC 4.1.1.19), encoded by NOCFIE_04500.
- Agmatine + H2O → Putrescine + Urea in the cytosol. Agmatinase (EC 3.5.3.11), encoded by NOCFIE_04353.
- 2-Oxoglutarate + Putrescine → 4-Aminobutanal + L-Glutamate in the cytosol. Putrescine Transaminase (EC 2.6.1.29, 2.6.1.82), encoded by NOCFIE_02141.
- 4-Aminobutanal + H2O + NAD+ → 4-Aminobutanoate + 2 H+ + NADH in the cytosol. Aminobutyraldehyde dehydrogenase (EC 1.2.1.-, 1.2.1.19, 1.2.1.3), encoded by NOCFIE_01257 or NOCFIE_01435 or NOCFIE_03037 or NOCFIE_03150.
- 4-Aminobutanoate + 2-Oxoglutarate → L-Glutamate + Succinic semialdehyde in the cytosol. 4-aminobutyrate transaminase (EC 2.6.1.19), encoded by NOCFIE_03157.
- Acetyl-CoA + L-Glutamate → N-Acetyl-L-glutamate + CoA + H+ in the cytosol. N-acetylglutamate synthase (EC 2.3.1.1), encoded by NOCFIE_02469 or NOCFIE_04265.
- N-Acetyl-L-glutamate + ATP → N-Acetyl-L-glutamyl 5-phosphate + ADP in the cytosol. Acetylglutamate kinase (EC 2.7.2.8), encoded by NOCFIE_02899.
- N-Acetyl-L-glutamate 5-semialdehyde + NADP+ + Phosphate ⇌ N-Acetyl-L-glutamyl 5-phosphate + H+ + NADPH in the cytosol. N-acetyl-g-glutamyl-phosphate reductase (EC 1.2.1.38), encoded by NOCFIE_02033.
- N2-Acetyl-L-ornithine + 2-Oxoglutarate ⇌ N-Acetyl-L-glutamate 5-semialdehyde + L-Glutamate in the cytosol. Acetylornithine transaminase (EC 2.6.1.11), encoded by NOCFIE_01400 or NOCFIE_03157.
- ATP + L-Glutamate → ADP + L-Glutamate 5-phosphate in the cytosol. Glutamate 5-kinase (EC 2.7.2.11), encoded by NOCFIE_02093.
- L-Glutamate 5-phosphate + H+ + NADPH → L-Glutamate 5-semialdehyde + NADP+ + Phosphate in the cytosol. Glutamate-5-semialdehyde dehydrogenase (EC 1.2.1.41), encoded by NOCFIE_02092.
- L-Glutamate 5-semialdehyde → 1-Pyrroline-5-carboxylate + H2O + H+ in the cytosol. L-glutamate 5-semialdehyde dehydratase (spontaneous), spontaneous (no gene).
- 1-Pyrroline-5-carboxylate + 2 H2O + NAD+ → L-Glutamate + H+ + NADH in the cytosol. 1-pyrroline-5-carboxylate dehydrogenase (EC 1.2.1.88, 1.5.1.12), encoded by NOCFIE_00527.
- 1-Pyrroline-5-carboxylate + 2 H+ + NADPH → NADP+ + L-Proline in the cytosol. Pyrroline-5-carboxylate reductase (EC 1.5.1.2), encoded by NOCFIE_03512.
- FAD + L-Proline → 1-Pyrroline-5-carboxylate + FADH2 + H+ in the cytosol. Proline dehydrogenase (EC 1.5.-.-, 1.5.99.8), encoded by NOCFIE_00527.
- 1-Pyrroline-5-carboxylate + 2 H+ + NADH → NAD+ + L-Proline in the cytosol. Pyrroline-5-carboxylate reductase(nadh) (EC 1.5.1.2, 1.5.99.8), encoded by NOCFIE_03512.
- L-Proline + Ubiquinone-8 → 1-Pyrroline-5-carboxylate + H+ + Ubiquinol-8 in the cytosol. Proline dehydrogenase (q8), encoded by NOCFIE_00527.
- L-Proline ⇌ D-Proline in the cytosol. PROR, encoded by NOCFIE_01456.
- H2O + NAD+ + Succinic semialdehyde → 2 H+ + NADH + Succinate in the cytosol. Succinate-semialdehyde dehydrogenase (NAD) (EC 1.2.1.16, 1.2.1.24), encoded by NOCFIE_01435 or NOCFIE_01568 or NOCFIE_03156.
- H2O + NADP+ + Succinic semialdehyde → 2 H+ + NADPH + Succinate in the cytosol. Succinate-semialdehyde dehydrogenase (NADP) (EC 1.2.1.16, 1.2.1.79), encoded by NOCFIE_01435 or NOCFIE_01568 or NOCFIE_03156.
- L-Arginine + H2O → L-Citrulline + Ammonium in the cytosol. Arginine deiminase (EC 3.5.3.6), encoded by NOCFIE_02111.
- H+ + Ornithine → CO2 + Putrescine in the cytosol. Ornithine Decarboxylase (EC 4.1.1.17), encoded by NOCFIE_04500.
- H2O + L-Prolinylglycine → Glycine + L-Proline in the cytosol. Aminopeptidase (pro-gly), encoded by NOCFIE_00844 or NOCFIE_01239.
- 2 ATP + L-Glutamine + H2O + Bicarbonate → 2 ADP + Carbamoyl phosphate + L-Glutamate + 2 H+ + Phosphate in the cytosol. Carbamoyl-phosphate synthase (glutamine-hydrolysing) (EC 6.3.5.5), encoded by NOCFIE_03583 or NOCFIE_03603 or (NOCFIE_03583 and NOCFIE_03603).
- L 1 Pyrroline 3 hydroxy 5 carboxylate + 2 H+ + NADPH ⇌ Trans 4 Hydroxy L proline + NADP+ in the cytosol. L hydroxyproline reductase  NADP (EC 1.5.1.12, 1.5.1.2), no gene assigned.
- L 1 Pyrroline 3 hydroxy 5 carboxylate + 2 H2O + NAD+ → L erythro 4 Hydroxyglutamate + H+ + NADH in the cytosol. L-1-pyrroline-3-hydroxy-5-carboxylate dehydrogenase (EC 1.2.1.88, 1.5.1.12), encoded by NOCFIE_00527.
- 2-Oxoglutarate + L erythro 4 Hydroxyglutamate → 4 Hydroxy 2 oxoglutarate + L-Glutamate in the cytosol. L erythro 4 Hydroxyglutamate2 oxoglutarate aminotransferase (EC 2.6.1.23), encoded by NOCFIE_03565.
- L 1 Pyrroline 3 hydroxy 5 carboxylate + NADH + 2 H+ → Trans 4 Hydroxy L proline + NAD+ in the cytosol. PY5CCR, encoded by NOCFIE_03512.
- L 1 Pyrroline 3 hydroxy 5 carboxylate + NADPH + 2 H+ → Trans 4 Hydroxy L proline + NADP+ in the cytosol. PY5CCR2, encoded by NOCFIE_03512.
- L 1 Pyrroline 3 hydroxy 5 carboxylate + 2 H2O + NADP+ → L erythro 4 Hydroxyglutamate + H+ + NADPH in the cytosol. PY5CDHE, encoded by NOCFIE_00527.
- Glutathionylspermidine + H2O → Reduced glutathione + Spermidine in the cytosol. Glutathionylspermidine amidase (EC 3.5.1.-, 3.5.1.78), encoded by NOCFIE_01460.
- ATP + Reduced glutathione + Spermidine → ADP + Glutathionylspermidine + H+ + Phosphate in the cytosol. Glutathionylspermidine synthetase (EC 6.3.1.8, 6.3.1.9), encoded by NOCFIE_01460.

Genes: NOCFIE_03157, NOCFIE_01257, NOCFIE_01435, NOCFIE_03037, NOCFIE_03150, NOCFIE_02899, NOCFIE_02469, NOCFIE_04265, NOCFIE_00535, NOCFIE_01136, NOCFIE_01400, NOCFIE_04353, NOCFIE_02033, NOCFIE_00844, NOCFIE_01239, NOCFIE_04500, NOCFIE_02111, NOCFIE_02324, NOCFIE_02449, NOCFIE_02667, NOCFIE_02735, NOCFIE_03583, NOCFIE_03603, NOCFIE_03565, NOCFIE_02092, NOCFIE_02093, NOCFIE_01460, NOCFIE_01399, NOCFIE_00527, NOCFIE_03512, NOCFIE_01456, NOCFIE_02141, NOCFIE_01568, NOCFIE_03156